De Novo Triacylglycerol Biosynthesis TG(16:1(9Z)/20:3(8Z,11Z,14Z)/20:5(5Z,8Z,11Z,14Z,17Z)) (SMP0085942, PW086961)

Organism: Caenorhabditis elegans
Category: Metabolic

Description:
A triglyceride (TG, triacylglycerol, TAG, or triacylglyceride) is an ester derived from glycerol and three fatty acids. Triglycerides are the main constituents of body fat in humans and other animals, as well as vegetable fat (Wikipedia). De novo biosynthesis of triglycerides is also known as the phosphatidic acid pathway. All membrane-localized enzymes are coloured dark green in the image. First, dihydroxyacetone phosphate (or glycerone phosphate) from glycolysis is used by the cytoplasmic enzyme glycerol-3-phosphate dehydrogenase [NAD(+)] to synthesize sn-glycerol 3-phosphate. Second, the mitochondrial outer membrane enzyme glycerol-3-phosphate acyltransferase esterifies an acyl-group to the sn-1 position of sn-glycerol 3-phosphate to form 1-acyl-sn-glycerol 3-phosphate (lysophosphatidic acid or LPA). The next three steps are localized to the endoplasmic reticulum membrane. The enzyme 1-acyl-sn-glycerol-3-phosphate acyltransferase converts LPA into phosphatidic acid (1,2-diacyl-sn-glycerol 3-phosphate) by esterifying an acyl-group to the sn-2 position of the glycerol backbone. Next, phosphatidate phosphatase catalyzes the conversion of phosphatidic acid into diacylglycerol. Last, the enzyme diacylglycerol O-acyltransferase synthesizes triacylglycerol from diacylglycerol and a fatty acyl-CoA.

Proteins:
Probable glycerol-3-phosphate dehydrogenase 2 (gpdh-2, P34517); O-acyltransferase (mboa-2, Q9NCE1); LiPIN (Mammalian lipodystrophy associated) homolog (lpin-1, Q9XXT5); Putative 1-acyl-sn-glycerol-3-phosphate acyltransferase acl-1 (acl-1, Q93841); Probable glycerol-3-phosphate acyltransferase, mitochondrial (acl-6, Q22949)

Metabolites:
Coenzyme A; DG(16:1(9Z)/20:3(8Z,11Z,14Z)/0:0); Dihomo-gamma-Linolenoyl-CoA; Dihydroxyacetone phosphate; Eicosapentaenoyl-CoA; Glycerol 3-phosphate; Hydrogen Ion; LPA(16:1(9Z)/0:0); NAD; NADH; PA(16:1(9Z)/20:3(8Z,11Z,14Z)); Palmitoleyl-CoA; Phosphate; TG(16:1(9Z)/20:3(8Z,11Z,14Z)/20:5(5Z,8Z,11Z,14Z,17Z)); Water

Reactions and transport:
1. NADH + Dihydroxyacetone phosphate + Hydrogen Ion => NAD + Glycerol 3-phosphate; catalyst: Glycerol-3-phosphate dehydrogenase [NAD(+)], cytoplasmic (gpdh-2)
2. Palmitoleyl-CoA + Glycerol 3-phosphate => Coenzyme A + LPA(16:1(9Z)/0:0); catalyst: Probable glycerol-3-phosphate acyltransferase, mitochondrial (acl-6)
3. Transport: LPA(16:1(9Z)/0:0) [Mitochondrial Outer Membrane] => LPA(16:1(9Z)/0:0) [Endoplasmic Reticulum Membrane]
4. LPA(16:1(9Z)/0:0) + Dihomo-gamma-Linolenoyl-CoA => Coenzyme A + PA(16:1(9Z)/20:3(8Z,11Z,14Z)); catalyst: Putative 1-acyl-sn-glycerol-3-phosphate acyltransferase acl-1 (acl-1)
5. Water + PA(16:1(9Z)/20:3(8Z,11Z,14Z)) => Phosphate + DG(16:1(9Z)/20:3(8Z,11Z,14Z)/0:0); catalyst: LiPIN (Mammalian lipodystrophy associated) homolog (lpin-1)
6. Eicosapentaenoyl-CoA + DG(16:1(9Z)/20:3(8Z,11Z,14Z)/0:0) => Coenzyme A + TG(16:1(9Z)/20:3(8Z,11Z,14Z)/20:5(5Z,8Z,11Z,14Z,17Z)); catalyst: O-acyltransferase (mboa-2)

Linked pathways:
Glycolysis via Dihydroxyacetone phosphate

References:
PMID 8944226, PMID 28978773, PMID 26121959